Peptidoglycan biosynthesis in Lactiplantibacillus plantarum
Subsystem of Lactobacillus plantarum strain S11T3E (Tjmoutinho/Lactobacillus), a genome-scale metabolic model of Lactiplantibacillus plantarum. It holds 7 reactions and 5 genes.
The model file names no subsystems; reactions are grouped by the subsystem or pathway that their identifiers have in BiGG, VMH, KEGG or MetaCyc, so a group may be only a fragment of its pathway.

1. UDP-N-acetylmuramoyl-L-alanyl-D-glutamate:L-lysine gamma-ligase (ADP-forming) (rxn02009_c), EC 6.3.2.7
   ATP + L-Lysine + UDP-N-acetylmuramoyl-L-alanyl-D-glutamate ⇌ ADP + Phosphate + H+ + UDP-N-acetylmuramoyl-L-alanyl-D-glutamyl-L-lysine  (cytosol)
   Genes: 1590_._480_._peg_._3140

2. Undecaprenyl-diphosphate phosphohydrolase (rxn03901_c), EC 3.6.1.27
   H2O + Bactoprenyl diphosphate → Phosphate + 2 H+ + Undecaprenylphosphate  (cytosol)
   Genes: 1590_._480_._peg_._1377

3. UDPMurAc(oyl-L-Ala-D-gamma-Glu-L-Lys-D-Ala-D-Ala):undecaprenyl-phosphate phospho-N-acetylmuramoyl-pentapeptide-transferase (rxn03903_c), EC 2.7.8.13
   Undecaprenylphosphate + UDPMurAc(oyl-L-Ala-D-gamma-Glu-L-Lys-D-Ala-D-Ala) ⇌ UMP + MurAc(oyl-L-Ala-D-gamma-Glu-L-Lys-D-Ala-D-Ala)-diphospho- undecaprenol  (cytosol)
   Genes: 1590_._480_._peg_._661

4. UDP-N-acetylmuramoyl-L-alanyl-gamma-D-glutamyl-meso-2,6-diaminopimeloyl-D-alanyl-D-alanine:undecaprenyl-phosphate phospho-N-acetylmuramoyl-pentapeptide-transferase (rxn03904_c), EC 2.7.8.13
   Undecaprenylphosphate + UDP-N-acetylmuramoyl-L-alanyl-D-glutamyl-6-carboxy-L-lysyl-D-alanyl- D-alanine ⇌ UMP + Undecaprenyl-diphospho-N-acetylmuramoyl-L-alanyl-D-glutamyl-meso-2-6-diaminopimeloyl-D-alanyl-D-alanine  (cytosol)
   Genes: 1590_._480_._peg_._661

5. UDP-N-acetyl-D-glucosamine:undecaprenyl-diphospho-N-acetylmuramoyl-L-alanyl-gamma-D-glutamyl-meso-2,6-diaminopimeloyl-D-alanyl-D-alanine 4-beta-N-acetylglucosaminlytransferase (rxn03408_c), EC 2.4.1.227
   UDP-N-acetylglucosamine + Undecaprenyl-diphospho-N-acetylmuramoyl-L-alanyl-D-glutamyl-meso-2-6-diaminopimeloyl-D-alanyl-D-alanine ⇌ UDP + Undecaprenyl-diphospho-N-acetylmuramoyl--N-acetylglucosamine-L-ala-D-glu-meso-2-6-diaminopimeloyl-D-ala-D-ala  (cytosol)
   Genes: 1590_._480_._peg_._659

6. UDP-N-acetyl-D-glucosamine:N-acetyl-alpha-D-muramyl(oyl-L-Ala-gamma-D-Glu-L-Lys-D-Ala-D-Ala)-diphosphoundecaprenol 4-beta-N-acetylglucosaminlytransferase (rxn03933_c), EC 2.4.1.227
   UDP-N-acetylglucosamine + MurAc(oyl-L-Ala-D-gamma-Glu-L-Lys-D-Ala-D-Ala)-diphospho- undecaprenol ⇌ UDP + Undecaprenyl-diphospho-N-acetylmuramoyl-(N-acetylglucosamine)-L-alanyl-gamma-D-glutamyl-L-lysyl-D-alanyl-D-alanine  (cytosol)
   Genes: 1590_._480_._peg_._659

7. Undecaprenyl-diphospho-N-acetylmuramoyl-(N-acetylglucosamine)-L-alanyl-gamma-D-glutamyl-L-lysyl-D-alanyl-D-alanine:ammonia ligase (ADP-forming) (rxn03407_c), EC 6.3.5.-
   ATP + NH3 + Undecaprenyl-diphospho-N-acetylmuramoyl-(N-acetylglucosamine)-L-alanyl-gamma-D-glutamyl-L-lysyl-D-alanyl-D-alanine → ADP + Phosphate + H+ + Undecaprenyl-diphospho-N-acetylmuramoyl-(N-acetylglucosamine)-L-alanyl-D-isoglutaminyl-L-lysyl-D-alanyl-D-alanine  (cytosol)
   Genes: 1590_._480_._peg_._3151